A KEGG organism pathway
Organism: Bifidobacterium animalis RH (Prokaryotes > Bacteria > Actinomycetota > Bifidobacterium)
Genes are placed on KEGG's reference pathway by orthology. The organism may not use every step.

## Reaction sequence 1
1) Acetyl-[acyl-carrier protein] + Malonyl-[acyl-carrier protein] => Acetoacetyl-[acp]. Acetyl-[acyl-carrier protein] + Malonyl-[acyl-carrier protein] <=> Acetoacetyl-[acp] + CO2 + Acyl-carrier protein (R04355, EC 2.3.1.-). Catalysed by fatty acid synthase, bacteria type: EN10_01610.
2) Acetoacetyl-[acp] <=> (3R)-3-Hydroxybutanoyl-[acyl-carrier protein]. (3R)-3-Hydroxybutanoyl-[acyl-carrier protein] + NADP+ <=> Acetoacetyl-[acp] + NADPH + H+ (R04533, EC 2.3.1.-). Catalysed by fatty acid synthase, bacteria type: EN10_01610.
3) (3R)-3-Hydroxybutanoyl-[acyl-carrier protein] <=> But-2-enoyl-[acyl-carrier protein]. (3R)-3-Hydroxybutanoyl-[acyl-carrier protein] <=> But-2-enoyl-[acyl-carrier protein] + H2O (R04428, EC 2.3.1.-). Catalysed by fatty acid synthase, bacteria type: EN10_01610.
4) But-2-enoyl-[acyl-carrier protein] <=> Butyryl-[acp]. Butyryl-[acp] + NAD+ <=> But-2-enoyl-[acyl-carrier protein] + NADH + H+ (R04429, EC 2.3.1.-). Catalysed by fatty acid synthase, bacteria type: EN10_01610.
5) Butyryl-[acp] + Malonyl-[acyl-carrier protein] => 3-Oxohexanoyl-[acp]. Butyryl-[acp] + Malonyl-[acyl-carrier protein] <=> 3-Oxohexanoyl-[acp] + CO2 + Acyl-carrier protein (R04952, EC 2.3.1.-). Catalysed by fatty acid synthase, bacteria type: EN10_01610.
6) 3-Oxohexanoyl-[acp] <=> (3R)-3-Hydroxyhexanoyl-[acyl-carrier protein]. (3R)-3-Hydroxyhexanoyl-[acyl-carrier protein] + NADP+ <=> 3-Oxohexanoyl-[acp] + NADPH + H+ (R04953, EC 2.3.1.-). Catalysed by fatty acid synthase, bacteria type: EN10_01610.
7) (3R)-3-Hydroxyhexanoyl-[acyl-carrier protein] <=> trans-Hex-2-enoyl-[acp]. (3R)-3-Hydroxyhexanoyl-[acyl-carrier protein] <=> trans-Hex-2-enoyl-[acp] + H2O (R04954, EC 2.3.1.-). Catalysed by fatty acid synthase, bacteria type: EN10_01610.
8) trans-Hex-2-enoyl-[acp] <=> Hexanoyl-[acp]. Hexanoyl-[acp] + NAD+ <=> trans-Hex-2-enoyl-[acp] + NADH + H+ (R04955, EC 2.3.1.-). Catalysed by fatty acid synthase, bacteria type: EN10_01610.
9) Hexanoyl-[acp] + Malonyl-[acyl-carrier protein] => 3-Oxooctanoyl-[acp]. Hexanoyl-[acp] + Malonyl-[acyl-carrier protein] <=> 3-Oxooctanoyl-[acp] + CO2 + Acyl-carrier protein (R04957, EC 2.3.1.-). Catalysed by fatty acid synthase, bacteria type: EN10_01610.
10) 3-Oxooctanoyl-[acp] <=> (3R)-3-Hydroxyoctanoyl-[acyl-carrier protein]. (3R)-3-Hydroxyoctanoyl-[acyl-carrier protein] + NADP+ <=> 3-Oxooctanoyl-[acp] + NADPH + H+ (R04536, EC 2.3.1.-). Catalysed by fatty acid synthase, bacteria type: EN10_01610.
11) (3R)-3-Hydroxyoctanoyl-[acyl-carrier protein] <=> trans-Oct-2-enoyl-[acp]. (3R)-3-Hydroxyoctanoyl-[acyl-carrier protein] <=> trans-Oct-2-enoyl-[acp] + H2O (R04537, EC 2.3.1.-). Catalysed by fatty acid synthase, bacteria type: EN10_01610.
12) trans-Oct-2-enoyl-[acp] <=> Octanoyl-[acp]. Octanoyl-[acp] + NAD+ <=> trans-Oct-2-enoyl-[acp] + NADH + H+ (R04958, EC 2.3.1.-). Catalysed by fatty acid synthase, bacteria type: EN10_01610.
13) Octanoyl-[acp] + Malonyl-[acyl-carrier protein] => 3-Oxodecanoyl-[acp]. Octanoyl-[acp] + Malonyl-[acyl-carrier protein] <=> 3-Oxodecanoyl-[acp] + CO2 + Acyl-carrier protein (R04960, EC 2.3.1.-). Catalysed by fatty acid synthase, bacteria type: EN10_01610.
14) 3-Oxodecanoyl-[acp] <=> (3R)-3-Hydroxydecanoyl-[acyl-carrier protein]. (3R)-3-Hydroxydecanoyl-[acyl-carrier protein] + NADP+ <=> 3-Oxodecanoyl-[acp] + NADPH (R04534, EC 2.3.1.-). Catalysed by fatty acid synthase, bacteria type: EN10_01610.
15) (3R)-3-Hydroxydecanoyl-[acyl-carrier protein] <=> trans-Dec-2-enoyl-[acp]. (3R)-3-Hydroxydecanoyl-[acyl-carrier protein] <=> trans-Dec-2-enoyl-[acp] + H2O (R04535, EC 2.3.1.-). Catalysed by fatty acid synthase, bacteria type: EN10_01610.
16) trans-Dec-2-enoyl-[acp] <=> Decanoyl-[acp]. Decanoyl-[acp] + NAD+ <=> trans-Dec-2-enoyl-[acp] + NADH + H+ (R04961, EC 2.3.1.-). Catalysed by fatty acid synthase, bacteria type: EN10_01610.
17) Decanoyl-[acp] + Malonyl-[acyl-carrier protein] => 3-Oxododecanoyl-[acp]. Decanoyl-[acp] + Malonyl-[acyl-carrier protein] <=> 3-Oxododecanoyl-[acp] + CO2 + Acyl-carrier protein (R04963, EC 2.3.1.-). Catalysed by fatty acid synthase, bacteria type: EN10_01610.
18) 3-Oxododecanoyl-[acp] <=> (3R)-3-Hydroxydodecanoyl-[acyl-carrier protein]. (3R)-3-Hydroxydodecanoyl-[acyl-carrier protein] + NADP+ <=> 3-Oxododecanoyl-[acp] + NADPH + H+ (R04964, EC 2.3.1.-). Catalysed by fatty acid synthase, bacteria type: EN10_01610.
19) (3R)-3-Hydroxydodecanoyl-[acyl-carrier protein] <=> trans-Dodec-2-enoyl-[acp]. (3R)-3-Hydroxydodecanoyl-[acyl-carrier protein] <=> trans-Dodec-2-enoyl-[acp] + H2O (R04965, EC 2.3.1.-). Catalysed by fatty acid synthase, bacteria type: EN10_01610.
20) trans-Dodec-2-enoyl-[acp] <=> Dodecanoyl-[acyl-carrier protein]. Dodecanoyl-[acyl-carrier protein] + NAD+ <=> trans-Dodec-2-enoyl-[acp] + NADH + H+ (R04724, EC 2.3.1.-). Catalysed by fatty acid synthase, bacteria type: EN10_01610.
21) Dodecanoyl-[acyl-carrier protein] + Malonyl-[acyl-carrier protein] => 3-Oxotetradecanoyl-[acp]. Dodecanoyl-[acyl-carrier protein] + Malonyl-[acyl-carrier protein] <=> 3-Oxotetradecanoyl-[acp] + CO2 + Acyl-carrier protein (R04726, EC 2.3.1.-). Catalysed by fatty acid synthase, bacteria type: EN10_01610.
22) 3-Oxotetradecanoyl-[acp] <=> (3R)-3-Hydroxytetradecanoyl-[acyl-carrier protein]. (3R)-3-Hydroxytetradecanoyl-[acyl-carrier protein] + NADP+ <=> 3-Oxotetradecanoyl-[acp] + NADPH + H+ (R04566, EC 2.3.1.-). Catalysed by fatty acid synthase, bacteria type: EN10_01610.
23) (3R)-3-Hydroxytetradecanoyl-[acyl-carrier protein] <=> trans-Tetradec-2-enoyl-[acp]. (3R)-3-Hydroxytetradecanoyl-[acyl-carrier protein] <=> trans-Tetradec-2-enoyl-[acp] + H2O (R04568, EC 2.3.1.-). Catalysed by fatty acid synthase, bacteria type: EN10_01610.
24) trans-Tetradec-2-enoyl-[acp] <=> Tetradecanoyl-[acp]. Tetradecanoyl-[acp] + NAD+ <=> trans-Tetradec-2-enoyl-[acp] + NADH + H+ (R04966, EC 2.3.1.-). Catalysed by fatty acid synthase, bacteria type: EN10_01610.
25) Tetradecanoyl-[acp] + Malonyl-[acyl-carrier protein] => 3-Oxohexadecanoyl-[acp]. Tetradecanoyl-[acp] + Malonyl-[acyl-carrier protein] <=> 3-Oxohexadecanoyl-[acp] + CO2 + Acyl-carrier protein (R04968, EC 2.3.1.-). Catalysed by fatty acid synthase, bacteria type: EN10_01610.
26) 3-Oxohexadecanoyl-[acp] <=> (3R)-3-Hydroxypalmitoyl-[acyl-carrier protein]. (3R)-3-Hydroxypalmitoyl-[acyl-carrier protein] + NADP+ <=> 3-Oxohexadecanoyl-[acp] + NADPH + H+ (R04543, EC 2.3.1.-). Catalysed by fatty acid synthase, bacteria type: EN10_01610.
27) (3R)-3-Hydroxypalmitoyl-[acyl-carrier protein] <=> trans-Hexadec-2-enoyl-[acp]. (3R)-3-Hydroxypalmitoyl-[acyl-carrier protein] <=> trans-Hexadec-2-enoyl-[acp] + H2O (R04544, EC 2.3.1.-). Catalysed by fatty acid synthase, bacteria type: EN10_01610.
28) trans-Hexadec-2-enoyl-[acp] <=> Hexadecanoyl-[acp]. Hexadecanoyl-[acp] + NAD+ <=> trans-Hexadec-2-enoyl-[acp] + NADH + H+ (R04969, EC 2.3.1.-). Catalysed by fatty acid synthase, bacteria type: EN10_01610.

## Reaction sequence 2
1) Acetyl-CoA <=> Malonyl-CoA. ATP + Acetyl-CoA + HCO3- <=> ADP + Orthophosphate + Malonyl-CoA (R00742, EC 6.4.1.2). Catalysed by acetyl-CoA/propionyl-CoA/long-chain acyl-CoA carboxylase, biotin carboxylase, biotin carboxyl carrier protein: EN10_00725, EN10_01600.
2) Malonyl-CoA => Malonyl-[acyl-carrier protein]. Malonyl-CoA + Acyl-carrier protein <=> CoA + Malonyl-[acyl-carrier protein] (R01626, EC 2.3.1.-). Catalysed by fatty acid synthase, bacteria type: EN10_01610.
3) From the substrate of step 1: Acetyl-CoA => Acetyl-[acyl-carrier protein]. Acetyl-CoA + Acyl-carrier protein <=> CoA + Acetyl-[acyl-carrier protein] (R01624, EC 2.3.1.-). Catalysed by fatty acid synthase, bacteria type: EN10_01610.
4) Acetyl-[acyl-carrier protein] + Malonyl-[acyl-carrier protein] => Acetoacetyl-[acp]. Reaction R04355 (EN10_01610), as in step 1 of reaction sequence 1.

## Further reactions
* Hexadecanoic acid => Palmitoyl-CoA. ATP + Hexadecanoic acid + CoA <=> AMP + Palmitoyl-CoA + Diphosphate (R01280, EC 6.2.1.3). Catalysed by long-chain-fatty-acid---CoA ligase: EN10_03450, EN10_03915, EN10_04580, EN10_07115.
* Hexadecanoyl-[acp] + Malonyl-[acyl-carrier protein] => 3-Oxostearoyl-[acp]. Hexadecanoyl-[acp] + Malonyl-[acyl-carrier protein] <=> 3-Oxostearoyl-[acp] + Acyl-carrier protein + CO2 (R07762, EC 2.3.1.-). Catalysed by fatty acid synthase, bacteria type: EN10_01610.
* 3-Oxostearoyl-[acp] <=> (3R)-3-Hydroxyoctadecanoyl-[acyl-carrier protein]. 3-Oxostearoyl-[acp] + NADPH + H+ <=> (3R)-3-Hydroxyoctadecanoyl-[acyl-carrier protein] + NADP+ (R07763, EC 2.3.1.-). Catalysed by fatty acid synthase, bacteria type: EN10_01610.
* (3R)-3-Hydroxyoctadecanoyl-[acyl-carrier protein] <=> (2E)-Octadecenoyl-[acp]. (3R)-3-Hydroxyoctadecanoyl-[acyl-carrier protein] <=> (2E)-Octadecenoyl-[acp] + H2O (R07764, EC 2.3.1.-). Catalysed by fatty acid synthase, bacteria type: EN10_01610.
* (2E)-Octadecenoyl-[acp] <=> Octadecanoyl-[acyl-carrier protein]. (2E)-Octadecenoyl-[acp] + NADH + H+ <=> Octadecanoyl-[acyl-carrier protein] + NAD+ (R07765, EC 2.3.1.-). Catalysed by fatty acid synthase, bacteria type: EN10_01610.
* Hexadecanoyl-[acp] => Palmitoyl-CoA. Hexadecanoyl-[acp] + CoA <=> Palmitoyl-CoA + Acyl-carrier protein (R10700, EC 2.3.1.-). Catalysed by fatty acid synthase, bacteria type: EN10_01610.
* Long-chain fatty acid => Long-chain acyl-CoA. ATP + Long-chain fatty acid + CoA <=> AMP + Diphosphate + Long-chain acyl-CoA (R00390, EC 6.2.1.3). Catalysed by long-chain-fatty-acid---CoA ligase: EN10_03450, EN10_03915, EN10_04580, EN10_07115.
* Malonyl-CoA + Acetyl-CoA => Long-chain acyl-CoA. Acetyl-CoA + n Malonyl-CoA + n NADPH + n NADH + 2n H+ <=> Long-chain acyl-CoA + n CoA + n CO2 + n NADP+ + n NAD+ + n H2O (R12328, EC 2.3.1.-). Catalysed by fatty acid synthase, bacteria type: EN10_01610.

The pathway described above: Fatty acid biosynthesis - Bifidobacterium animalis RH
KEGG pathway banm00061
Class: Metabolism > Lipid metabolism

## Modules complete in this genome
* beta-Oxidation, acyl-CoA synthesis (M00086)
* Fatty acid biosynthesis, elongation (M00083)
